Tyrosine, Tryptophan, and Phenylalanine Metabolism in Escherichia coli (genome 562.13755)
Subsystem of BiGGr 562_13755, a genome-scale metabolic model of Escherichia coli (genome 562.13755). It holds 24 reactions and 24 genes.
The model file names no subsystems; reactions are grouped by the subsystem or pathway that their identifiers have in BiGG, VMH, KEGG or MetaCyc, so a group may be only a fragment of its pathway.

reaction | equation | compartment | EC | gene rule | PMID
DDPA: 3-deoxy-D-arabino-heptulosonate 7-phosphate synthetase | D-erythrose 4-phosphate(2-) + H2O + phosphonatoenolpyruvate => 7-phospho-2-dehydro-3-deoxy-D-arabino-heptonate + phosphate | cytosol | 2.5.1.54 | LKEBDBAN_01954 or LKEBDBAN_00049 or LKEBDBAN_01037 | -
DHQS: 3-dehydroquinate synthase | 7-phospho-2-dehydro-3-deoxy-D-arabino-heptonate => 3-dehydroquinate + phosphate | cytosol | 4.2.3.4 | LKEBDBAN_02789 | -
DHQTi: 3-dehydroquinate dehydratase, irreversible | 3-dehydroquinate => 3-dehydroshikimate + H2O | cytosol | 4.2.1.10 | LKEBDBAN_01026 | -
SHK3Dr: shikimate dehydrogenase | 3-dehydroshikimate + hydron + NADPH(4-) <=> NADP(3-) + shikimate | cytosol | 1.1.1.25, 1.1.1.282 | LKEBDBAN_02694 or LKEBDBAN_01025 | -
QUINDHyi: Quinate dehydrogenase (NADP) | NADP(3-) + (-)-quinic acid => 3-dehydroquinate + 2 hydron + NADPH(4-) | cytosol | - | LKEBDBAN_01025 | -
IGPS: indole-3-glycerol-phosphate synthase | 1-(2-carboxylatophenylamino)-1-deoxy-D-ribulose 5-phosphate(3-) + hydron => (1S,2R)-1-C-(indol-3-yl)glycerol 3-phosphate(2-) + CO2 + H2O | cytosol | 4.1.1.48 | LKEBDBAN_00636 | -
TRPS3: tryptophan synthase (indoleglycerol phosphate) | (1S,2R)-1-C-(indol-3-yl)glycerol 3-phosphate(2-) => glyceraldehyde 3-phosphate(2-) + 3H-indole | cytosol | 4.1.2.8, 4.2.1.20 | LKEBDBAN_00634 and LKEBDBAN_00635 | -
TRPAS2: Tryptophanase (L-tryptophan) | H2O + L-tryptophan zwitterion <=> 3H-indole + ammonium + pyruvate | cytosol | 4.1.99.1 | LKEBDBAN_03141 | -
TRPS2: tryptophan synthase (indole) | 3H-indole + L-serine => H2O + L-tryptophan zwitterion | cytosol | 4.2.1.122, 4.2.1.20 | LKEBDBAN_00634 and LKEBDBAN_00635 | -
TRPS1: tryptophan synthase (indoleglycerol phosphate) | (1S,2R)-1-C-(indol-3-yl)glycerol 3-phosphate(2-) + L-serine => glyceraldehyde 3-phosphate(2-) + H2O + L-tryptophan zwitterion | cytosol | 4.2.1.20 | LKEBDBAN_00634 and LKEBDBAN_00635 | -
PPNDH: prephenate dehydratase | hydron + prephenate(2-) => CO2 + H2O + keto-phenylpyruvate | cytosol | 4.2.1.51, 4.2.1.91 | LKEBDBAN_01952 | -
PHETA1: phenylalanine transaminase | 2-oxoglutarate(2-) + L-phenylalanine zwitterion <=> L-glutamate(1-) + keto-phenylpyruvate | cytosol | 2.6.1.1, 2.6.1.5, 2.6.1.57 | LKEBDBAN_03519 or LKEBDBAN_00286 or LKEBDBAN_03205 | -
TYRTA: tyrosine transaminase | 2-oxoglutarate(2-) + L-tyrosine <=> 3-(4-hydroxyphenyl)pyruvate + L-glutamate(1-) | cytosol | 2.6.1.1, 2.6.1.5, 2.6.1.57 | LKEBDBAN_03519 or LKEBDBAN_00286 or LKEBDBAN_03205 | -
SHKK: shikimate kinase | ATP(4-) + shikimate => ADP(3-) + hydron + 3-phosphonatoshikimate(3-) | cytosol | 2.7.1.71 | LKEBDBAN_02790 or LKEBDBAN_04225 | -
PSCVT: 3-phosphoshikimate 1-carboxyvinyltransferase | phosphonatoenolpyruvate + 3-phosphonatoshikimate(3-) <=> 5-O-(1-carboxylatovinyl)-3-phosphonatoshikimate + phosphate | cytosol | 2.5.1.19 | LKEBDBAN_00265 | -
CHORS: chorismate synthase | 5-O-(1-carboxylatovinyl)-3-phosphonatoshikimate => chorismate(2-) + phosphate | cytosol | 4.2.3.5 | LKEBDBAN_01699 | -
ANS: anthranilate synthase | chorismate(2-) + L-glutamine => anthranilate + L-glutamate(1-) + hydron + pyruvate | cytosol | 4.1.3.27 | LKEBDBAN_00637 and LKEBDBAN_00638 | -
ANPRT: anthranilate phosphoribosyltransferase | anthranilate + 5-O-phosphonato-alpha-D-ribofuranosyl diphosphate(5-) => diphosphate(3-) + N-(5-phosphonato-beta-D-ribosyl)anthranilate | cytosol | 2.4.2.18 | LKEBDBAN_00637 | -
PRAIi: phosphoribosylanthranilate isomerase (irreversible) | N-(5-phosphonato-beta-D-ribosyl)anthranilate => 1-(2-carboxylatophenylamino)-1-deoxy-D-ribulose 5-phosphate(3-) | cytosol | 5.3.1.24 | LKEBDBAN_00636 | -
ACANTHAT: acetyl-CoA:anthranilate acetyltransferase | acetyl-CoA(4-) + anthranilate => N-acetylanthranilate + coenzyme A(4-) | cytosol | - | LKEBDBAN_00817 | -
CHORM: chorismate mutase | chorismate(2-) => prephenate(2-) | cytosol | 5.4.99.5 | LKEBDBAN_01952 or LKEBDBAN_01953 | -
PPND: prephenate dehydrogenase | NAD(1-) + prephenate(2-) => 3-(4-hydroxyphenyl)pyruvate + CO2 + NADH(2-) | cytosol | 1.3.1.12 | LKEBDBAN_01953 | -
TYRPpp: phospho-L-tyrosine phosphatase (periplasmic) | H2O + O(4)-phosphonatotyrosine(2-) => phosphate + L-tyrosine | periplasm | - | LKEBDBAN_03521 | -
QUINDH: Quinate dehydrogenase | NAD(1-) + (-)-quinic acid => 3-dehydroquinate + 2 hydron + NADH(2-) | cytosol | 1.1.1.24, 1.1.1.282 | LKEBDBAN_01025 | -

Genes: LKEBDBAN_02694, LKEBDBAN_01025, LKEBDBAN_03141, LKEBDBAN_00634, LKEBDBAN_00635, LKEBDBAN_00265, LKEBDBAN_00637, LKEBDBAN_00638, LKEBDBAN_01952, LKEBDBAN_01953, LKEBDBAN_01699, LKEBDBAN_00636, LKEBDBAN_01026, LKEBDBAN_01954, LKEBDBAN_00049, LKEBDBAN_01037, LKEBDBAN_03519, LKEBDBAN_00286, LKEBDBAN_03205, LKEBDBAN_00817, LKEBDBAN_03521, LKEBDBAN_02790, LKEBDBAN_04225, LKEBDBAN_02789